One subsystem of AGORA2 Clostridioides difficile QCD 23m63, a genome-scale metabolic model of Clostridioides difficile QCD 23m63, version 2.01: 11 reactions and 17 genes.

1. Carbamoyl-Phosphate Synthase (Glutamine-Hydrolysing), EC 6.3.5.5
   2 ATP + L-glutamine + H2O + Bicarbonate -> 2 ADP + Carbamoyl phosphate + L-glutamate + 2 H+ + phosphate  (cytosol)
   Genes: 499174.4.2981_1.peg or 499174.4.2982_1.peg or 499174.4.2983_4.peg or 499174.4.2984_1.peg or 499174.4.2985_4.peg
   Rhea 18636; KEGG R00575; MetaNetX MNXR96485

2. aspartate carbamoyltransferase, EC 2.1.3.2
   L-aspartate + Carbamoyl phosphate -> N-Carbamoyl-L-aspartate + H+ + phosphate  (cytosol)
   Genes: 499174.4.3167_5.peg
   Rhea 20016; KEGG R01397; MetaNetX MNXR96080

3. Dihydroorotase, EC 3.5.2.3
   (S)-dihydroorotate + H2O <-> N-Carbamoyl-L-aspartate + H+  (cytosol)
   Genes: 499174.4.924_6.peg or 499174.4.925_6.peg
   Rhea 24299; KEGG R01993; MetaNetX MNXR97428

4. dihydoorotic acid dehydrogenase (quinone8), EC 1.3.5.2
   (S)-dihydroorotate + Ubiquinone-8 -> Orotate + Ubiquinol-8  (cytosol)
   Genes: 499174.4.2553_7.peg
   MetaNetX MNXR68704

5. Orotidine-5-phosphate pyrophosphate phosphoribosyltransferase, EC 2.4.2.10
   Orotate + 5-Phospho-alpha-D-ribose 1-diphosphate -> Orotidine 5-phosphate + Diphosphate  (cytosol)
   Genes: 499174.4.3170_13.peg
   MetaNetX MNXR69599

6. Orotidine-5-Phosphate Decarboxylase, EC 4.1.1.23
   H+ + Orotidine 5-phosphate -> CO2 + UMP  (cytosol)
   Genes: 499174.4.2986_14.peg
   Rhea 11599; KEGG R00965; MetaNetX MNXR102190

7. dihydroorotic acid (menaquinone-8), EC 1.3.5.2
   (S)-dihydroorotate + Menaquinone 8 -> Menaquinol 8 + Orotate  (cytosol)
   Genes: 499174.4.2553_7.peg
   MetaNetX MNXR26702

8. Uridine Kinase (ATP:Uridine), EC 2.7.1.213, 2.7.1.48
   ATP + Uridine -> ADP + H+ + UMP  (cytosol)
   Genes: QAE_RS0202690
   KEGG R00964; MetaNetX MNXR105162

9. uridine kinase (GTP:Uridine), EC 2.7.1.48
   GTP + Uridine -> GDP + H+ + UMP  (cytosol)
   Genes: QAE_RS0202690
   KEGG R00968; MetaNetX MNXR105163

10. uridine kinase (ITP:Uridine), EC 2.7.1.48
   ITP(3-) + Uridine -> H+ + IDP(3-) + UMP  (cytosol)
   Genes: QAE_RS0202690
   KEGG R00970; MetaNetX MNXR105164

11. yUMP synthetase, EC 4.2.1.70
   alpha-D-Ribose 5-phosphate + uracil <-> H2O + Pseudouridine 5-phosphate  (cytosol)
   Genes: (unknown gene and (QAE_RS0200695 or QAE_RS0208850)) or (unknown gene and (QAE_RS0209965 or WP_003424279.1) and unknown genes and QAE_RS0212785 and unknown gene)
   MetaNetX MNXR70083

Subsystem: Pyrimidine synthesis